beta-alanine betaine biosynthesis in an organism or community that the file does not name
Subsystem of complete metabolite info (LewisLabUCSD/celegans_reconciliation), a genome-scale metabolic model of an organism or community that the file does not name. It holds 3 reactions and 1 gene.

1. RXN_6461_c, EC 2.1.1.49
   amehl [extracellular space] + ala_ala_ala [extracellular space] => Guanine [mitochondrion] + ag3pc [cytosol] + D-Mannose 6-phosphate [nucleus]
   Genes: T07C12.9
   Note: proteins: T07C12.9

2. RXN_6462_c, EC 2.1.1.-
   amehl [extracellular space] + D-Mannose 6-phosphate [nucleus] => Guanine [mitochondrion] + ag3pc [cytosol] + Dihomo-gamma-linolenyl carnitine [mitochondrion]
   Genes: T07C12.9
   Note: proteins: T07C12.9

3. RXN_6464_c, EC 2.1.1.-
   amehl [extracellular space] + Dihomo-gamma-linolenyl carnitine [mitochondrion] => Guanine [mitochondrion] + ag3pc [cytosol] + BAC [extracellular space]
   Genes: T07C12.9
   Note: proteins: T07C12.9